837.134 (emmamglass/reconstructor): Cysteine and methionine metabolism
Organism: Porphyromonas gingivalis
17 reactions and 16 genes.
The model file names no subsystems; reactions are grouped by the subsystem or pathway that their identifiers have in BiGG, VMH, KEGG or MetaCyc, so a group may be only a fragment of its pathway.
The model names genes by KEGG entries, such as pgi:PG_0084. These are probably homologs, not this organism's own genes.

1. L-Serine hydro-lyase (deaminating), EC 4.3.1.17
   L-Serine <-> Dehydroalanine + H2O  (cytosol)
   Genes: pgi:PG_0084

2. Serine Acetyltransferase, EC 2.3.1.30
   Acetyl-CoA + L-Serine <-> O-Acetyl-L-serine + CoA  (cytosol)
   Genes: pgi:PG_0115

3. Cysteine Synthase, EC 2.5.1.47, 2.5.1.65
   H2S + O-Acetyl-L-serine -> Acetate + L-Cysteine  (cytosol)
   Genes: pfla:Pflav_073950

4. CGT, EC 2.6.1.1, 2.6.1.3
   Mercaptopyruvate + L-Glutamate <-> 2-Oxoglutarate + L-Cysteine  (cytosol)
   Genes: metz:METMT2_0222

5. 2-keto-4-methylthiobutyrate transamination, EC 2.6.1.5, 2.6.1.57
   4-methylthio 2-oxobutyrate + L-Glutamate <-> L-Methionine + 2-Oxoglutarate  (cytosol)
   Genes: mdv:C5Q96_00430

6. L-Cysteate:2-oxoglutarate aminotransferase, EC 2.6.1.1
   L-Cysteate + 2-Oxoglutarate <-> 3-Sulfopyruvate + L-Glutamate  (cytosol)
   Genes: metz:METMT2_0222

7. 3-Sulfino-L-Alanine:2-Oxoglutarate Aminotransferase, EC 2.6.1.1
   3-Sulfinoalanine + 2-Oxoglutarate <-> 3-Sulfinopyruvate + L-Glutamate  (cytosol)
   Genes: metz:METMT2_0222

8. (R)-2-hydroxyacid:NAD+ oxidoreductase, EC 1.1.1.272, 1.1.1.337
   NAD + (2R)-3-Sulfolactate <-> NADH + H+ + 3-Sulfopyruvate  (cytosol)
   Genes: pgi:PG_1949

9. Methionine Adenosyltransferase, EC 2.5.1.6
   H2O + ATP + L-Methionine -> Phosphate + PPi + S-Adenosyl-L-methionine + H+  (cytosol)
   Genes: pgi:PG_1896

10. DNA (cytosine-5-)-methyltransferase, EC 2.1.1.37
   DNA cytosine + S-Adenosyl-L-methionine <-> DNA 5-methylcytosine + S-Adenosyl-homocysteine + H+  (cytosol)
   Genes: chm:B842_05150 or ank:AnaeK_3948

11. S-Adenosyl-L-homocysteine homocysteinylribohydrolase, EC 3.2.2.9
   H2O + S-Adenosyl-homocysteine <-> S-Ribosylhomocysteine + Adenine  (cytosol)
   Genes: pgi:PG_0497

12. 5'-methylthioadenosine nucleosidase, EC 3.2.2.16, 3.2.2.9
   5-Methylthioadenosine + H2O <-> 5-Methylthio-D-ribose + Adenine  (cytosol)
   Genes: pgi:PG_0497

13. S-(5-deoxy-D-ribos-5-yl)-L-homocysteine homocysteine-lyase[(4S)-4,5-dihydroxypentan-2,3-dione-forming], EC 4.4.1.21
   S-Ribosylhomocysteine -> N-(3-Oxododecanoyl)homoserine lactone + Homocysteine  (cytosol)
   Genes: pgt:PGTDC60_1614

14. 5-Methyltetrahydrofolate:L-homocysteine S-methyltransferase, EC 2.1.1.13
   5-Methyltetrahydrofolate + Homocysteine <-> L-Methionine + Tetrahydrofolate  (cytosol)
   Genes: daa:AKL17_2636 or buy:D8S85_03065

15. L-Methionine methanethiol-lyase (deaminating), EC 4.4.1.11
   H2O + L-Methionine -> 2-Oxobutyrate + MTTL + NH3  (cytosol)
   Genes: cbi:CLJ_B0032 or pgn:PGN_1618

16. L-Cysteine Hydrogen-Sulfide-Lyase (Deaminating; Pyruvate-Forming), EC 4.1.99.1, 4.4.1.1, 4.4.1.28
   H2O + L-Cysteine -> H2S + NH3 + Pyruvate + H+  (cytosol)
   Genes: mig:Metig_0767

17. L-Cysteine:Nad+ Oxidoreductase, EC 1.8.1.6
   NAD + 2 L-Cysteine <-> NADH + H+ + L-Cystine  (cytosol)

Genes: mdv:C5Q96_00430, metz:METMT2_0222, pgi:PG_0084, chm:B842_05150, ank:AnaeK_3948, mig:Metig_0767, pgi:PG_0115, pgi:PG_1949, pgi:PG_1896, pgi:PG_0497, pgt:PGTDC60_1614, cbi:CLJ_B0032, pgn:PGN_1618, daa:AKL17_2636, buy:D8S85_03065, pfla:Pflav_073950